Glycine, serine, alanine, and threonine metabolism in Bacillus subtilis subsp natto BEST195
Subsystem of AGORA2 Bacillus subtilis subsp natto BEST195, a genome-scale metabolic model of Bacillus subtilis subsp natto BEST195, version 2.01. It holds 23 reactions and 25 genes.

- L-aspartate + ATP => 4-Phospho-L-aspartate + ADP in the cytosol. aspartate kinase, irreversible, encoded by 645657.3.1284.peg or 645657.3.2722.peg or 645657.3.3765.peg.
- L-Aspartate 4-semialdehyde + NADP+ + phosphate <=> 4-Phospho-L-aspartate + H+ + NADPH in the cytosol. aspartate-semialdehyde dehydrogenase (EC 1.2.1.11), encoded by 645657.3.2721_2.peg.
- betaine aldehyde + H2O + NAD+ => glycine betaine + 2 H+ + NADH in the cytosol. betaine-aldehyde dehydrogenase (EC 1.2.1.8), encoded by BSNT_RS15880.
- betaine aldehyde + H2O + NADP+ => glycine betaine + 2 H+ + NADPH in the cytosol. betaine-aldehyde dehydrogenase (EC 1.2.1.8), encoded by BSNT_RS15880.
- L-homoserine + NAD+ <=> L-Aspartate 4-semialdehyde + H+ + NADH in the cytosol. homoserine dehydrogenase (NADH) (EC 1.1.1.3), encoded by 645657.3.4170.peg.
- L-homoserine + NADP+ <=> L-Aspartate 4-semialdehyde + H+ + NADPH in the cytosol. homoserine dehydrogenase (NADPH) (EC 1.1.1.3), encoded by 645657.3.4170.peg.
- ATP + L-homoserine => ADP + H+ + O-phosphonato-L-homoserine(2-) in the cytosol. homoserine kinase (EC 2.7.1.39), encoded by 645657.3.1601_6.peg or 645657.3.4168_6.peg.
- H2O + O-phosphonato-L-homoserine(2-) => phosphate + L-threonine in the cytosol. Threonine Synthase (EC 4.2.3.1), encoded by 645657.3.4169.peg.
- NAD+ + L-threonine => L-2-amino-3-oxobutanoic acid + H+ + NADH in the cytosol. L-threonine dehydrogenase (EC 1.1.1.103), encoded by 645657.3.2745.peg.
- Acetyl-CoA + Glycine <=> L-2-amino-3-oxobutanoic acid + CoA in the cytosol. glycine C-acetyltransferase (EC 2.3.1.29), encoded by 645657.3.2746_4.peg or 645657.3.4263_4.peg.
- L-threonine => 2-Oxobutanoate + Ammonium in the cytosol. L-Threonine Deaminase (EC 4.3.1.19), encoded by 645657.3.3090_3.peg.
- 3-Phospho-D-glycerate + NAD+ <=> 3-phosphonatooxypyruvate(3-) + H+ + NADH in the cytosol. 3-Phospho-D-glycerateNAD+ 2-oxidoreductase (EC 1.1.1.95), encoded by 645657.3.3228.peg.
- 3-phosphonatooxypyruvate(3-) + L-glutamate => 2-Oxoglutarate + O-Phospho-L-serine in the cytosol. Phosphoserine Transaminase (EC 2.6.1.52), encoded by 645657.3.1967_2.peg.
- H2O + O-Phospho-L-serine => phosphate + L-serine in the cytosol. Phosphoserine Phosphatase (L-Serine) (EC 3.1.3.3), encoded by 645657.3.1386_9.peg.
- L-serine + 5,6,7,8-Tetrahydrofolate => Glycine + H2O + 5,10-Methylenetetrahydrofolate in the cytosol. glycine hydroxymethyltransferase, encoded by 645657.3.566.peg.
- Glycine + H+ + Lipoylprotein => S-Aminomethyldihydrolipoylprotein + CO2 in the cytosol. glycine-cleavage complex (EC 1.4.4.2), encoded by BSNT_RS12685 or BSNT_RS12690.
- S-Aminomethyldihydrolipoylprotein + 5,6,7,8-Tetrahydrofolate => Dihydrolipolprotein + 5,10-Methylenetetrahydrofolate + Ammonium in the cytosol. glycine cleavage complex (EC 2.1.2.10), encoded by BSNT_RS12695 and BSNT_RS16900.
- Dihydrolipolprotein + NAD+ => H+ + Lipoylprotein + NADH in the cytosol. glycine-cleavage complex (EC 1.8.1.4), encoded by (BSNT_RS16900 and unknown gene) or (BSNT_RS12690 and BSNT_RS16900 and BSNT_RS12685).
- Pyruvate + L-serine <=> L-alanine + 3-hydroxypyruvate in the cytosol. serine-pyruvate aminotransferase (EC 2.6.1.51), encoded by BSNT_RS16745 and BSNT_RS16745.
- H+ + 3-hydroxypyruvate + NADH <=> D-glycerate + NAD+ in the cytosol. glycerate dehydrogenase (EC 1.1.1.29), encoded by BSNT_RS18425.
- H+ + 3-hydroxypyruvate + NADPH <=> D-glycerate + NADP+ in the cytosol. Glycerate dehydrogenase (NADP) (EC 1.1.1.79, 1.1.1.81), encoded by BSNT_RS18425.
- H2O + D-O-Phosphoserine => phosphate + D-serine in the cytosol. phosphoserine phosphatase (d_Serine) (EC 3.1.3.3), encoded by BSNT_RS02685.
- D-serine => Ammonium + Pyruvate in the cytosol. d_Serine deaminase (EC 4.3.1.18), encoded by BSNT_RS12255.

Genes: 645657.3.2721_2.peg, 645657.3.1284.peg, 645657.3.2722.peg, 645657.3.3765.peg, BSNT_RS15880, BSNT_RS12685, BSNT_RS12690, BSNT_RS12695, BSNT_RS16900, 645657.3.566.peg, 645657.3.2746_4.peg, 645657.3.4263_4.peg, BSNT_RS18425, 645657.3.4170.peg, 645657.3.1601_6.peg, 645657.3.4168_6.peg, 645657.3.3228.peg, 645657.3.1967_2.peg, BSNT_RS02685, 645657.3.1386_9.peg, BSNT_RS12255, BSNT_RS16745, 645657.3.2745.peg, 645657.3.3090_3.peg, 645657.3.4169.peg